Exchange and demand reactions in an organism or community that the file does not name
Subsystem of draft (petemeng/metagenomics-best-practices), a genome-scale metabolic model of an organism or community that the file does not name. It holds 11 reactions.

Boundary reactions, extracellular space, both ways: 5-Dehydro-D-gluconate; Acetoacetate; Arbutin 6-phosphate; Myo-Inositol; L-Lyxose; Propanoyl phosphate.

Boundary reactions, cytosol, leaves the system: 5'-deoxyribose; 5-Methylthio-5-deoxy-D-ribulose 1-phosphate; P-Cresol; S-Adenosyl-4-methylthio-2-oxobutanoate; Lipoate (protein bound).